Microbacterium sp. Leaf179 (dtriadis/ModelSEEDpy): Benzoate degradation
Organism: Microbacterium sp. Leaf179
12 reactions and 14 genes.
The model file names no subsystems; reactions are grouped by the subsystem or pathway that their identifiers have in BiGG, VMH, KEGG or MetaCyc, so a group may be only a fragment of its pathway.

reaction | equation | compartment | EC | gene rule | PMID
(S)-3-Hydroxybutanoyl-CoA:NADP+ oxidoreductase | NADPH + H+ + Acetoacetyl-CoA → NADP + (S)-3-Hydroxybutyryl-CoA | cytosol | 1.1.1.157 | ASF96_RS08600 | -
Catechol:oxygen 2,3-oxidoreductase(decyclizing) | O2 + Catechol → H+ + 2-Hydroxymuconic semialdehyde | cytosol | 1.13.11.2 | ASF96_RS04790 | -
4-hydroxybenzoate,NADPH:oxygen oxidoreductase (3-hydroxylating) | NADPH + O2 + H+ + 4-Hydroxybenzoate → H2O + NADP + Protocatechuate | cytosol | 1.14.13.2, 1.14.13.33 | ASF96_RS00390 | -
Protocatechuate:oxygen 3,4-oxidoreductase (decyclizing) | O2 + Protocatechuate → 2 H+ + 3-Carboxy-cis,cis-muconate | cytosol | 1.13.11.3 | ASF96_RS00380 and ASF96_RS00375 | -
2-Carboxy-2,5-dihydro-5-oxofuran-2-acetate lyase (decyclizing) | 4-Carboxymuconolactone ⇌ H+ + 3-Carboxy-cis,cis-muconate | cytosol | 5.5.1.2 | ASF96_RS00370 | -
4-Carboxymuconolactone carboxy-lyase | H+ + 4-Carboxymuconolactone → CO2 + 3-oxoadipate-enol-lactone | cytosol | 4.1.1.44 | ASF96_RS00360 or ASF96_RS00775 or ASF96_RS00780 | -
4-Carboxymethylbut-3-en-4-olide enol-lactonohydrolase | H2O + 3-oxoadipate-enol-lactone → H+ + 3-Oxoadipate | cytosol | 3.1.1.24 | ASF96_RS00365 | -
Succinyl-CoA:3-oxoadipate CoA-transferase | 5 H+ + Succinyl-CoA + 3-Oxoadipate ⇌ Succinate + 3-Oxoadipyl-CoA | cytosol | 2.8.3.6 | (ASF96_RS12325 and ASF96_RS12320) or (ASF96_RS10125 and ASF96_RS10120) | -
dicarboxylate 3oxoacyl-coa thiolase (c7:0) | Acetyl-CoA + Glutaryl-CoA → CoA + 3-Ketopimelyl-CoA | cytosol | 2.3.1.- | - | -
3-hydroxypimeloyl-CoA:NAD+ oxidoreductase | 3-Ketopimelyl-CoA + NADH + H+ → 3-Hydroxypimelyl-CoA + NAD | cytosol | 1.1.1.259 | - | -
dicarboxylate enoyl-coa hydratase (c7:0) | 3-Hydroxypimelyl-CoA → 6-Carboxyhex-2-enoyl-CoA + H2O | cytosol | 4.2.1.- | - | -
pimeloyl-CoA:NAD+ oxidoreductase | NADH + 6-Carboxyhex-2-enoyl-CoA → Pimeloyl-CoA + NAD | cytosol | 1.3.1.62 | - | -

Genes: ASF96_RS08600, ASF96_RS04790, ASF96_RS00390, ASF96_RS12325, ASF96_RS12320, ASF96_RS10125, ASF96_RS10120, ASF96_RS00380, ASF96_RS00375, ASF96_RS00360, ASF96_RS00775, ASF96_RS00780, ASF96_RS00370, ASF96_RS00365